Formation and hydrolysis of cholesterol esters in Homo sapiens
Subsystem of ecModel_batch (SysBioChalmers/EnzymeConstrained_humanModels), a genome-scale metabolic model of Homo sapiens. It holds 132 reactions and 2 genes.

1. (No1)
   cholesterol-ester-myrist [lysosome] + H2O [lysosome] + 6.7022e-07 prot_P38571 [extracellular] -> cholesterol [lysosome] + H+ [lysosome] + myristic acid [lysosome]
   Genes: LIPA

2. (No1)
   cholesterol-ester-palm [lysosome] + H2O [lysosome] + 6.7022e-07 prot_P38571 [extracellular] -> cholesterol [lysosome] + H+ [lysosome] + palmitate [lysosome]
   Genes: LIPA

3. (No1)
   cholesterol-ester-palmn [lysosome] + H2O [lysosome] + 6.7022e-07 prot_P38571 [extracellular] -> cholesterol [lysosome] + H+ [lysosome] + palmitolate [lysosome]
   Genes: LIPA

4. (No1)
   cholesterol-ester-stea [lysosome] + H2O [lysosome] + 6.7022e-07 prot_P38571 [extracellular] -> cholesterol [lysosome] + H+ [lysosome] + stearate [lysosome]
   Genes: LIPA

5. (No1)
   cholesterol-ester-ol [lysosome] + H2O [lysosome] + 6.7022e-07 prot_P38571 [extracellular] -> cholesterol [lysosome] + H+ [lysosome] + oleate [lysosome]
   Genes: LIPA

6. (No1)
   cholesterol-ester-cis-vac [lysosome] + H2O [lysosome] + 6.7022e-07 prot_P38571 [extracellular] -> cholesterol [lysosome] + cis-vaccenic acid [lysosome] + H+ [lysosome]
   Genes: LIPA

7. (No1)
   cholesterol-ester-linolen [lysosome] + H2O [lysosome] + 6.7022e-07 prot_P38571 [extracellular] -> cholesterol [lysosome] + H+ [lysosome] + linolenate [lysosome]
   Genes: LIPA

8. (No1)
   cholesterol-ester-6,9,12,15-octa [lysosome] + H2O [lysosome] + 6.7022e-07 prot_P38571 [extracellular] -> cholesterol [lysosome] + H+ [lysosome] + stearidonic acid [lysosome]
   Genes: LIPA

9. (No1)
   cholesterol-ester-8,11,14,17-eico [lysosome] + H2O [lysosome] + 6.7022e-07 prot_P38571 [extracellular] -> cholesterol [lysosome] + H+ [lysosome] + omega-3-arachidonic acid [lysosome]
   Genes: LIPA

10. (No1)
   cholesterol-ester-5,8,11,14,17-eico [lysosome] + H2O [lysosome] + 6.7022e-07 prot_P38571 [extracellular] -> cholesterol [lysosome] + EPA [lysosome] + H+ [lysosome]
   Genes: LIPA

11. (No1)
   cholesterol-ester-7,10,13,16,19-docosa [lysosome] + H2O [lysosome] + 6.7022e-07 prot_P38571 [extracellular] -> cholesterol [lysosome] + DPA [lysosome] + H+ [lysosome]
   Genes: LIPA

12. (No1)
   cholesterol-ester-4,7,10,13,16,19-doco [lysosome] + H2O [lysosome] + 6.7022e-07 prot_P38571 [extracellular] -> cholesterol [lysosome] + DHA [lysosome] + H+ [lysosome]
   Genes: LIPA

13. (No1)
   cholesterol-ester-lin [lysosome] + H2O [lysosome] + 6.7022e-07 prot_P38571 [extracellular] -> cholesterol [lysosome] + H+ [lysosome] + linoleate [lysosome]
   Genes: LIPA

14. (No1)
   cholesterol-ester-gamma-lin [lysosome] + H2O [lysosome] + 6.7022e-07 prot_P38571 [extracellular] -> cholesterol [lysosome] + gamma-linolenate [lysosome] + H+ [lysosome]
   Genes: LIPA

15. (No1)
   cholesterol-ester-dihomo-gamma [lysosome] + H2O [lysosome] + 6.7022e-07 prot_P38571 [extracellular] -> cholesterol [lysosome] + dihomo-gamma-linolenate [lysosome] + H+ [lysosome]
   Genes: LIPA

16. (No1)
   cholesterol-ester-arach [lysosome] + H2O [lysosome] + 6.7022e-07 prot_P38571 [extracellular] -> arachidonate [lysosome] + cholesterol [lysosome] + H+ [lysosome]
   Genes: LIPA

17. (No1)
   cholesterol-ester-7,10,13,16-docosa [lysosome] + H2O [lysosome] + 6.7022e-07 prot_P38571 [extracellular] -> adrenic acid [lysosome] + cholesterol [lysosome] + H+ [lysosome]
   Genes: LIPA

18. (No1)
   cholesterol-ester-4,7,10,13,16-docosa [lysosome] + H2O [lysosome] + 6.7022e-07 prot_P38571 [extracellular] -> (4Z,7Z,10Z,13Z,16Z)-DPA [lysosome] + cholesterol [lysosome] + H+ [lysosome]
   Genes: LIPA

19. (No1)
   cholesterol [endoplasmic reticulum] + lauroyl-CoA [endoplasmic reticulum] + 2.69e-08 prot_P35610 [extracellular] -> cholesterol-ester-laur [endoplasmic reticulum] + CoA [endoplasmic reticulum]
   Genes: SOAT1

20. (No1)
   cholesterol-ester-laur [endoplasmic reticulum] + H2O [endoplasmic reticulum] + 6.7022e-07 prot_P38571 [extracellular] -> cholesterol [endoplasmic reticulum] + H+ [endoplasmic reticulum] + lauric acid [endoplasmic reticulum]
   Genes: LIPA

21. (No1)
   cholesterol [endoplasmic reticulum] + tridecanoyl-CoA [endoplasmic reticulum] + 2.69e-08 prot_P35610 [extracellular] -> cholesterol-ester-tridec [endoplasmic reticulum] + CoA [endoplasmic reticulum]
   Genes: SOAT1

22. (No1)
   cholesterol-ester-tridec [endoplasmic reticulum] + H2O [endoplasmic reticulum] + 6.7022e-07 prot_P38571 [extracellular] -> cholesterol [endoplasmic reticulum] + H+ [endoplasmic reticulum] + tridecylic acid [endoplasmic reticulum]
   Genes: LIPA

23. (No1)
   cholesterol [endoplasmic reticulum] + myristoyl-CoA [endoplasmic reticulum] + 2.69e-08 prot_P35610 [extracellular] -> cholesterol-ester-myrist [endoplasmic reticulum] + CoA [endoplasmic reticulum]
   Genes: SOAT1

24. (No1)
   cholesterol-ester-myrist [endoplasmic reticulum] + H2O [endoplasmic reticulum] + 6.7022e-07 prot_P38571 [extracellular] -> cholesterol [endoplasmic reticulum] + H+ [endoplasmic reticulum] + myristic acid [endoplasmic reticulum]
   Genes: LIPA

25. (No1)
   (9E)-tetradecenoyl-CoA [endoplasmic reticulum] + cholesterol [endoplasmic reticulum] + 2.69e-08 prot_P35610 [extracellular] -> cholesterol-ester-9-tetrade [endoplasmic reticulum] + CoA [endoplasmic reticulum]
   Genes: SOAT1

26. (No1)
   cholesterol-ester-9-tetrade [endoplasmic reticulum] + H2O [endoplasmic reticulum] + 6.7022e-07 prot_P38571 [extracellular] -> (9E)-tetradecenoic acid [endoplasmic reticulum] + cholesterol [endoplasmic reticulum] + H+ [endoplasmic reticulum]
   Genes: LIPA

27. (No1)
   (7Z)-tetradecenoyl-CoA [endoplasmic reticulum] + cholesterol [endoplasmic reticulum] + 2.69e-08 prot_P35610 [extracellular] -> cholesterol-ester-7-tetrade [endoplasmic reticulum] + CoA [endoplasmic reticulum]
   Genes: SOAT1

28. (No1)
   cholesterol-ester-7-tetrade [endoplasmic reticulum] + H2O [endoplasmic reticulum] + 6.7022e-07 prot_P38571 [extracellular] -> (7Z)-tetradecenoic acid [endoplasmic reticulum] + cholesterol [endoplasmic reticulum] + H+ [endoplasmic reticulum]
   Genes: LIPA

29. (No1)
   5-tetradecenoyl-CoA [endoplasmic reticulum] + cholesterol [endoplasmic reticulum] + 2.69e-08 prot_P35610 [extracellular] -> cholesterol-ester-5-tetra [endoplasmic reticulum] + CoA [endoplasmic reticulum]
   Genes: SOAT1

30. (No1)
   cholesterol-ester-5-tetra [endoplasmic reticulum] + H2O [endoplasmic reticulum] + 6.7022e-07 prot_P38571 [extracellular] -> cholesterol [endoplasmic reticulum] + H+ [endoplasmic reticulum] + physeteric acid [endoplasmic reticulum]
   Genes: LIPA

31. (No1)
   cholesterol [endoplasmic reticulum] + pentadecanoyl-CoA [endoplasmic reticulum] + 2.69e-08 prot_P35610 [extracellular] -> cholesterol-ester-penta [endoplasmic reticulum] + CoA [endoplasmic reticulum]
   Genes: SOAT1

32. (No1)
   cholesterol-ester-penta [endoplasmic reticulum] + H2O [endoplasmic reticulum] + 6.7022e-07 prot_P38571 [extracellular] -> cholesterol [endoplasmic reticulum] + H+ [endoplasmic reticulum] + pentadecylic acid [endoplasmic reticulum]
   Genes: LIPA

33. (No1)
   cholesterol [endoplasmic reticulum] + palmitoyl-CoA [endoplasmic reticulum] + 2.69e-08 prot_P35610 [extracellular] -> cholesterol-ester-palm [endoplasmic reticulum] + CoA [endoplasmic reticulum]
   Genes: SOAT1

34. (No1)
   cholesterol-ester-palm [endoplasmic reticulum] + H2O [endoplasmic reticulum] + 6.7022e-07 prot_P38571 [extracellular] -> cholesterol [endoplasmic reticulum] + H+ [endoplasmic reticulum] + palmitate [endoplasmic reticulum]
   Genes: LIPA

35. (No1)
   7-hexadecenoyl-CoA [endoplasmic reticulum] + cholesterol [endoplasmic reticulum] + 2.69e-08 prot_P35610 [extracellular] -> cholesterol-ester-7-hexa [endoplasmic reticulum] + CoA [endoplasmic reticulum]
   Genes: SOAT1

36. (No1)
   cholesterol-ester-7-hexa [endoplasmic reticulum] + H2O [endoplasmic reticulum] + 6.7022e-07 prot_P38571 [extracellular] -> 7-palmitoleic acid [endoplasmic reticulum] + cholesterol [endoplasmic reticulum] + H+ [endoplasmic reticulum]
   Genes: LIPA

37. (No1)
   cholesterol [endoplasmic reticulum] + palmitoleoyl-CoA [endoplasmic reticulum] + 2.69e-08 prot_P35610 [extracellular] -> cholesterol-ester-palmn [endoplasmic reticulum] + CoA [endoplasmic reticulum]
   Genes: SOAT1

38. (No1)
   cholesterol-ester-palmn [endoplasmic reticulum] + H2O [endoplasmic reticulum] + 6.7022e-07 prot_P38571 [extracellular] -> cholesterol [endoplasmic reticulum] + H+ [endoplasmic reticulum] + palmitolate [endoplasmic reticulum]
   Genes: LIPA

39. (No1)
   cholesterol [endoplasmic reticulum] + heptadecanoyl-CoA [endoplasmic reticulum] + 2.69e-08 prot_P35610 [extracellular] -> cholesterol-ester-hepta [endoplasmic reticulum] + CoA [endoplasmic reticulum]
   Genes: SOAT1

40. (No1)
   cholesterol-ester-hepta [endoplasmic reticulum] + H2O [endoplasmic reticulum] + 6.7022e-07 prot_P38571 [extracellular] -> cholesterol [endoplasmic reticulum] + H+ [endoplasmic reticulum] + margaric acid [endoplasmic reticulum]
   Genes: LIPA

41. (No1)
   (10Z)-heptadecenoyl-CoA [endoplasmic reticulum] + cholesterol [endoplasmic reticulum] + 2.69e-08 prot_P35610 [extracellular] -> cholesterol-ester-10-hepta [endoplasmic reticulum] + CoA [endoplasmic reticulum]
   Genes: SOAT1

42. (No1)
   cholesterol-ester-10-hepta [endoplasmic reticulum] + H2O [endoplasmic reticulum] + 6.7022e-07 prot_P38571 [extracellular] -> (10Z)-heptadecenoic acid [endoplasmic reticulum] + cholesterol [endoplasmic reticulum] + H+ [endoplasmic reticulum]
   Genes: LIPA

43. (No1)
   9-heptadecenoyl-CoA [endoplasmic reticulum] + cholesterol [endoplasmic reticulum] + 2.69e-08 prot_P35610 [extracellular] -> cholesterol-ester-9-heptade [endoplasmic reticulum] + CoA [endoplasmic reticulum]
   Genes: SOAT1

44. (No1)
   cholesterol-ester-9-heptade [endoplasmic reticulum] + H2O [endoplasmic reticulum] + 6.7022e-07 prot_P38571 [extracellular] -> 9-heptadecylenic acid [endoplasmic reticulum] + cholesterol [endoplasmic reticulum] + H+ [endoplasmic reticulum]
   Genes: LIPA

45. (No1)
   cholesterol [endoplasmic reticulum] + stearoyl-CoA [endoplasmic reticulum] + 2.69e-08 prot_P35610 [extracellular] -> cholesterol-ester-stea [endoplasmic reticulum] + CoA [endoplasmic reticulum]
   Genes: SOAT1

46. (No1)
   cholesterol-ester-stea [endoplasmic reticulum] + H2O [endoplasmic reticulum] + 6.7022e-07 prot_P38571 [extracellular] -> cholesterol [endoplasmic reticulum] + H+ [endoplasmic reticulum] + stearate [endoplasmic reticulum]
   Genes: LIPA

47. (No1)
   (13Z)-octadecenoyl-CoA [endoplasmic reticulum] + cholesterol [endoplasmic reticulum] + 2.69e-08 prot_P35610 [extracellular] -> cholesterol-ester-13-octade [endoplasmic reticulum] + CoA [endoplasmic reticulum]
   Genes: SOAT1

48. (No1)
   cholesterol-ester-13-octade [endoplasmic reticulum] + H2O [endoplasmic reticulum] + 6.7022e-07 prot_P38571 [extracellular] -> (13Z)-octadecenoic acid [endoplasmic reticulum] + cholesterol [endoplasmic reticulum] + H+ [endoplasmic reticulum]
   Genes: LIPA

49. (No1)
   cholesterol [endoplasmic reticulum] + cis-vaccenoyl-CoA [endoplasmic reticulum] + 2.69e-08 prot_P35610 [extracellular] -> cholesterol-ester-cis-vac [endoplasmic reticulum] + CoA [endoplasmic reticulum]
   Genes: SOAT1

50. (No1)
   cholesterol-ester-cis-vac [endoplasmic reticulum] + H2O [endoplasmic reticulum] + 6.7022e-07 prot_P38571 [extracellular] -> cholesterol [endoplasmic reticulum] + cis-vaccenic acid [endoplasmic reticulum] + H+ [endoplasmic reticulum]
   Genes: LIPA

51. (No1)
   cholesterol [endoplasmic reticulum] + oleoyl-CoA [endoplasmic reticulum] + 2.69e-08 prot_P35610 [extracellular] -> cholesterol-ester-ol [endoplasmic reticulum] + CoA [endoplasmic reticulum]
   Genes: SOAT1

52. (No1)
   cholesterol-ester-ol [endoplasmic reticulum] + H2O [endoplasmic reticulum] + 6.7022e-07 prot_P38571 [extracellular] -> cholesterol [endoplasmic reticulum] + H+ [endoplasmic reticulum] + oleate [endoplasmic reticulum]
   Genes: LIPA

53. (No1)
   (9E)-octadecenoyl-CoA [endoplasmic reticulum] + cholesterol [endoplasmic reticulum] + 2.69e-08 prot_P35610 [extracellular] -> cholesterol-ester-9-octa [endoplasmic reticulum] + CoA [endoplasmic reticulum]
   Genes: SOAT1

54. (No1)
   cholesterol-ester-9-octa [endoplasmic reticulum] + H2O [endoplasmic reticulum] + 6.7022e-07 prot_P38571 [extracellular] -> cholesterol [endoplasmic reticulum] + elaidate [endoplasmic reticulum] + H+ [endoplasmic reticulum]
   Genes: LIPA

55. (No1)
   (7Z)-octadecenoyl-CoA [endoplasmic reticulum] + cholesterol [endoplasmic reticulum] + 2.69e-08 prot_P35610 [extracellular] -> cholesterol-ester-7-octade [endoplasmic reticulum] + CoA [endoplasmic reticulum]
   Genes: SOAT1

56. (No1)
   (6Z,9Z)-octadecadienoyl-CoA [endoplasmic reticulum] + cholesterol [endoplasmic reticulum] + 2.69e-08 prot_P35610 [extracellular] -> cholesterol-ester-6,9-octa [endoplasmic reticulum] + CoA [endoplasmic reticulum]
   Genes: SOAT1

57. (No1)
   cholesterol-ester-6,9-octa [endoplasmic reticulum] + H2O [endoplasmic reticulum] + 6.7022e-07 prot_P38571 [extracellular] -> (6Z,9Z)-octadecadienoic acid [endoplasmic reticulum] + cholesterol [endoplasmic reticulum] + H+ [endoplasmic reticulum]
   Genes: LIPA

58. (No1)
   cholesterol [endoplasmic reticulum] + nonadecanoyl-CoA [endoplasmic reticulum] + 2.69e-08 prot_P35610 [extracellular] -> cholesterol-ester-nanode [endoplasmic reticulum] + CoA [endoplasmic reticulum]
   Genes: SOAT1

59. (No1)
   cholesterol-ester-nanode [endoplasmic reticulum] + H2O [endoplasmic reticulum] + 6.7022e-07 prot_P38571 [extracellular] -> cholesterol [endoplasmic reticulum] + H+ [endoplasmic reticulum] + nonadecylic acid [endoplasmic reticulum]
   Genes: LIPA

60. (No1)
   cholesterol [endoplasmic reticulum] + eicosanoyl-CoA [endoplasmic reticulum] + 2.69e-08 prot_P35610 [extracellular] -> cholesterol-ester-eico [endoplasmic reticulum] + CoA [endoplasmic reticulum]
   Genes: SOAT1

61. (No1)
   cholesterol-ester-eico [endoplasmic reticulum] + H2O [endoplasmic reticulum] + 6.7022e-07 prot_P38571 [extracellular] -> cholesterol [endoplasmic reticulum] + eicosanoate [endoplasmic reticulum] + H+ [endoplasmic reticulum]
   Genes: LIPA

62. (No1)
   (13Z)-eicosenoyl-CoA [endoplasmic reticulum] + cholesterol [endoplasmic reticulum] + 2.69e-08 prot_P35610 [extracellular] -> cholesterol-ester-13-eicose [endoplasmic reticulum] + CoA [endoplasmic reticulum]
   Genes: SOAT1

63. (No1)
   cholesterol-ester-13-eicose [endoplasmic reticulum] + H2O [endoplasmic reticulum] + 6.7022e-07 prot_P38571 [extracellular] -> (13Z)-eicosenoic acid [endoplasmic reticulum] + cholesterol [endoplasmic reticulum] + H+ [endoplasmic reticulum]
   Genes: LIPA

64. (No1)
   (11Z)-eicosenoyl-CoA [endoplasmic reticulum] + cholesterol [endoplasmic reticulum] + 2.69e-08 prot_P35610 [extracellular] -> cholesterol-ester-11-eico [endoplasmic reticulum] + CoA [endoplasmic reticulum]
   Genes: SOAT1

65. (No1)
   cholesterol-ester-11-eico [endoplasmic reticulum] + H2O [endoplasmic reticulum] + 6.7022e-07 prot_P38571 [extracellular] -> cholesterol [endoplasmic reticulum] + cis-gondoic acid [endoplasmic reticulum] + H+ [endoplasmic reticulum]
   Genes: LIPA

66. (No1)
   9-eicosenoyl-CoA [endoplasmic reticulum] + cholesterol [endoplasmic reticulum] + 2.69e-08 prot_P35610 [extracellular] -> cholesterol-ester-9-eicose [endoplasmic reticulum] + CoA [endoplasmic reticulum]
   Genes: SOAT1

67. (No1)
   cholesterol-ester-9-eicose [endoplasmic reticulum] + H2O [endoplasmic reticulum] + 6.7022e-07 prot_P38571 [extracellular] -> 9-eicosenoic acid [endoplasmic reticulum] + cholesterol [endoplasmic reticulum] + H+ [endoplasmic reticulum]
   Genes: LIPA

68. (No1)
   (8Z,11Z)-eicosadienoyl-CoA [endoplasmic reticulum] + cholesterol [endoplasmic reticulum] + 2.69e-08 prot_P35610 [extracellular] -> cholesterol-ester-8,11-eico [endoplasmic reticulum] + CoA [endoplasmic reticulum]
   Genes: SOAT1

69. (No1)
   cholesterol-ester-8,11-eico [endoplasmic reticulum] + H2O [endoplasmic reticulum] + 6.7022e-07 prot_P38571 [extracellular] -> 8,11-eicosadienoic acid [endoplasmic reticulum] + cholesterol [endoplasmic reticulum] + H+ [endoplasmic reticulum]
   Genes: LIPA

70. (No1)
   (5Z,8Z,11Z)-eicosatrienoyl-CoA [endoplasmic reticulum] + cholesterol [endoplasmic reticulum] + 2.69e-08 prot_P35610 [extracellular] -> cholesterol-ester-5,8,11-eico [endoplasmic reticulum] + CoA [endoplasmic reticulum]
   Genes: SOAT1

71. (No1)
   cholesterol-ester-5,8,11-eico [endoplasmic reticulum] + H2O [endoplasmic reticulum] + 6.7022e-07 prot_P38571 [extracellular] -> cholesterol [endoplasmic reticulum] + H+ [endoplasmic reticulum] + mead acid [endoplasmic reticulum]
   Genes: LIPA

72. (No1)
   cholesterol [endoplasmic reticulum] + heneicosanoyl-CoA [endoplasmic reticulum] + 2.69e-08 prot_P35610 [extracellular] -> cholesterol-ester-heneico [endoplasmic reticulum] + CoA [endoplasmic reticulum]
   Genes: SOAT1

73. (No1)
   cholesterol-ester-heneico [endoplasmic reticulum] + H2O [endoplasmic reticulum] + 6.7022e-07 prot_P38571 [extracellular] -> cholesterol [endoplasmic reticulum] + H+ [endoplasmic reticulum] + henicosanoic acid [endoplasmic reticulum]
   Genes: LIPA

74. (No1)
   cholesterol [endoplasmic reticulum] + docosanoyl-CoA [endoplasmic reticulum] + 2.69e-08 prot_P35610 [extracellular] -> cholesterol-ester-docosa [endoplasmic reticulum] + CoA [endoplasmic reticulum]
   Genes: SOAT1

75. (No1)
   cholesterol-ester-docosa [endoplasmic reticulum] + H2O [endoplasmic reticulum] + 6.7022e-07 prot_P38571 [extracellular] -> behenic acid [endoplasmic reticulum] + cholesterol [endoplasmic reticulum] + H+ [endoplasmic reticulum]
   Genes: LIPA

76. (No1)
   (13Z)-docosenoyl-CoA [endoplasmic reticulum] + cholesterol [endoplasmic reticulum] + 2.69e-08 prot_P35610 [extracellular] -> cholesterol-ester-13-docose [endoplasmic reticulum] + CoA [endoplasmic reticulum]
   Genes: SOAT1

77. (No1)
   cholesterol-ester-13-docose [endoplasmic reticulum] + H2O [endoplasmic reticulum] + 6.7022e-07 prot_P38571 [extracellular] -> cholesterol [endoplasmic reticulum] + cis-erucic acid [endoplasmic reticulum] + H+ [endoplasmic reticulum]
   Genes: LIPA

78. (No1)
   (11Z)-docosenoyl-CoA [endoplasmic reticulum] + cholesterol [endoplasmic reticulum] + 2.69e-08 prot_P35610 [extracellular] -> cholesterol-ester-11-docose [endoplasmic reticulum] + CoA [endoplasmic reticulum]
   Genes: SOAT1

79. (No1)
   cholesterol-ester-11-docose [endoplasmic reticulum] + H2O [endoplasmic reticulum] + 6.7022e-07 prot_P38571 [extracellular] -> cholesterol [endoplasmic reticulum] + cis-cetoleic acid [endoplasmic reticulum] + H+ [endoplasmic reticulum]
   Genes: LIPA

80. (No1)
   cholesterol [endoplasmic reticulum] + tricosanoyl-CoA [endoplasmic reticulum] + 2.69e-08 prot_P35610 [extracellular] -> cholesterol-ester-trico [endoplasmic reticulum] + CoA [endoplasmic reticulum]
   Genes: SOAT1

81. (No1)
   cholesterol-ester-trico [endoplasmic reticulum] + H2O [endoplasmic reticulum] + 6.7022e-07 prot_P38571 [extracellular] -> cholesterol [endoplasmic reticulum] + H+ [endoplasmic reticulum] + tricosanoic acid [endoplasmic reticulum]
   Genes: LIPA

82. (No1)
   cholesterol [endoplasmic reticulum] + tetracosanoyl-CoA [endoplasmic reticulum] + 2.69e-08 prot_P35610 [extracellular] -> cholesterol-ester-tetraco [endoplasmic reticulum] + CoA [endoplasmic reticulum]
   Genes: SOAT1

83. (No1)
   cholesterol-ester-tetraco [endoplasmic reticulum] + H2O [endoplasmic reticulum] + 6.7022e-07 prot_P38571 [extracellular] -> cholesterol [endoplasmic reticulum] + H+ [endoplasmic reticulum] + lignocerate [endoplasmic reticulum]
   Genes: LIPA

84. (No1)
   (15Z)-tetracosenoyl-CoA [endoplasmic reticulum] + cholesterol [endoplasmic reticulum] + 2.69e-08 prot_P35610 [extracellular] -> cholesterol-ester-15-tetra [endoplasmic reticulum] + CoA [endoplasmic reticulum]
   Genes: SOAT1

85. (No1)
   cholesterol-ester-15-tetra [endoplasmic reticulum] + H2O [endoplasmic reticulum] + 6.7022e-07 prot_P38571 [extracellular] -> cholesterol [endoplasmic reticulum] + H+ [endoplasmic reticulum] + nervonic acid [endoplasmic reticulum]
   Genes: LIPA

86. (No1)
   cholesterol [endoplasmic reticulum] + hexacosanoyl-CoA [endoplasmic reticulum] + 2.69e-08 prot_P35610 [extracellular] -> cholesterol-ester-hexacosa [endoplasmic reticulum] + CoA [endoplasmic reticulum]
   Genes: SOAT1

87. (No1)
   cholesterol-ester-hexacosa [endoplasmic reticulum] + H2O [endoplasmic reticulum] + 6.7022e-07 prot_P38571 [extracellular] -> cerotic acid [endoplasmic reticulum] + cholesterol [endoplasmic reticulum] + H+ [endoplasmic reticulum]
   Genes: LIPA

88. (No1)
   cholesterol [endoplasmic reticulum] + hexacosenoyl-CoA [endoplasmic reticulum] + 2.69e-08 prot_P35610 [extracellular] -> cholesterol-ester-hexecose [endoplasmic reticulum] + CoA [endoplasmic reticulum]
   Genes: SOAT1

89. (No1)
   cholesterol-ester-hexecose [endoplasmic reticulum] + H2O [endoplasmic reticulum] + 6.7022e-07 prot_P38571 [extracellular] -> cholesterol [endoplasmic reticulum] + H+ [endoplasmic reticulum] + ximenic acid [endoplasmic reticulum]
   Genes: LIPA

90. (No1)
   cholesterol [endoplasmic reticulum] + linolenoyl-CoA [endoplasmic reticulum] + 2.69e-08 prot_P35610 [extracellular] -> cholesterol-ester-linolen [endoplasmic reticulum] + CoA [endoplasmic reticulum]
   Genes: SOAT1

91. (No1)
   cholesterol-ester-linolen [endoplasmic reticulum] + H2O [endoplasmic reticulum] + 6.7022e-07 prot_P38571 [extracellular] -> cholesterol [endoplasmic reticulum] + H+ [endoplasmic reticulum] + linolenate [endoplasmic reticulum]
   Genes: LIPA

92. (No1)
   (6Z,9Z,12Z,15Z)-octadecatetraenoyl-CoA [endoplasmic reticulum] + cholesterol [endoplasmic reticulum] + 2.69e-08 prot_P35610 [extracellular] -> cholesterol-ester-6,9,12,15-octa [endoplasmic reticulum] + CoA [endoplasmic reticulum]
   Genes: SOAT1

93. (No1)
   cholesterol-ester-6,9,12,15-octa [endoplasmic reticulum] + H2O [endoplasmic reticulum] + 6.7022e-07 prot_P38571 [extracellular] -> cholesterol [endoplasmic reticulum] + H+ [endoplasmic reticulum] + stearidonic acid [endoplasmic reticulum]
   Genes: LIPA

94. (No1)
   (8Z,11Z,14Z,17Z)-eicosatetraenoyl-CoA [endoplasmic reticulum] + cholesterol [endoplasmic reticulum] + 2.69e-08 prot_P35610 [extracellular] -> cholesterol-ester-8,11,14,17-eico [endoplasmic reticulum] + CoA [endoplasmic reticulum]
   Genes: SOAT1

95. (No1)
   cholesterol-ester-8,11,14,17-eico [endoplasmic reticulum] + H2O [endoplasmic reticulum] + 6.7022e-07 prot_P38571 [extracellular] -> cholesterol [endoplasmic reticulum] + H+ [endoplasmic reticulum] + omega-3-arachidonic acid [endoplasmic reticulum]
   Genes: LIPA

96. (No1)
   (5Z,8Z,11Z,14Z,17Z)-eicosapentaenoyl-CoA [endoplasmic reticulum] + cholesterol [endoplasmic reticulum] + 2.69e-08 prot_P35610 [extracellular] -> cholesterol-ester-5,8,11,14,17-eico [endoplasmic reticulum] + CoA [endoplasmic reticulum]
   Genes: SOAT1

97. (No1)
   cholesterol-ester-5,8,11,14,17-eico [endoplasmic reticulum] + H2O [endoplasmic reticulum] + 6.7022e-07 prot_P38571 [extracellular] -> cholesterol [endoplasmic reticulum] + EPA [endoplasmic reticulum] + H+ [endoplasmic reticulum]
   Genes: LIPA

98. (No1)
   (7Z,10Z,13Z,16Z,19Z)-docosapentaenoyl-CoA [endoplasmic reticulum] + cholesterol [endoplasmic reticulum] + 2.69e-08 prot_P35610 [extracellular] -> cholesterol-ester-7,10,13,16,19-docosa [endoplasmic reticulum] + CoA [endoplasmic reticulum]
   Genes: SOAT1

99. (No1)
   cholesterol-ester-7,10,13,16,19-docosa [endoplasmic reticulum] + H2O [endoplasmic reticulum] + 6.7022e-07 prot_P38571 [extracellular] -> cholesterol [endoplasmic reticulum] + DPA [endoplasmic reticulum] + H+ [endoplasmic reticulum]
   Genes: LIPA

100. (No1)
   (9Z,12Z,15Z,18Z,21Z)-tetracosapentaenoyl-CoA [endoplasmic reticulum] + cholesterol [endoplasmic reticulum] + 2.69e-08 prot_P35610 [extracellular] -> cholesterol-ester-9,12,15,18,21-tetra [endoplasmic reticulum] + CoA [endoplasmic reticulum]
   Genes: SOAT1

101. (No1)
   cholesterol-ester-9,12,15,18,21-tetra [endoplasmic reticulum] + H2O [endoplasmic reticulum] + 6.7022e-07 prot_P38571 [extracellular] -> (9Z,12Z,15Z,18Z,21Z)-TPA [endoplasmic reticulum] + cholesterol [endoplasmic reticulum] + H+ [endoplasmic reticulum]
   Genes: LIPA

102. (No1)
   (6Z,9Z,12Z,15Z,18Z,21Z)-tetracosahexaenoyl-CoA [endoplasmic reticulum] + cholesterol [endoplasmic reticulum] + 2.69e-08 prot_P35610 [extracellular] -> cholesterol-ester-6,9,12,15,18,21-tetra [endoplasmic reticulum] + CoA [endoplasmic reticulum]
   Genes: SOAT1

103. (No1)
   cholesterol-ester-6,9,12,15,18,21-tetra [endoplasmic reticulum] + H2O [endoplasmic reticulum] + 6.7022e-07 prot_P38571 [extracellular] -> (6Z,9Z,12Z,15Z,18Z,21Z)-THA [endoplasmic reticulum] + cholesterol [endoplasmic reticulum] + H+ [endoplasmic reticulum]
   Genes: LIPA

104. (No1)
   (4Z,7Z,10Z,13Z,16Z,19Z)-docosahexaenoyl-CoA [endoplasmic reticulum] + cholesterol [endoplasmic reticulum] + 2.69e-08 prot_P35610 [extracellular] -> cholesterol-ester-4,7,10,13,16,19-doco [endoplasmic reticulum] + CoA [endoplasmic reticulum]
   Genes: SOAT1

105. (No1)
   cholesterol-ester-4,7,10,13,16,19-doco [endoplasmic reticulum] + H2O [endoplasmic reticulum] + 6.7022e-07 prot_P38571 [extracellular] -> cholesterol [endoplasmic reticulum] + DHA [endoplasmic reticulum] + H+ [endoplasmic reticulum]
   Genes: LIPA

106. (No1)
   (11Z,14Z,17Z)-eicosatrienoyl-CoA [endoplasmic reticulum] + cholesterol [endoplasmic reticulum] + 2.69e-08 prot_P35610 [extracellular] -> cholesterol-ester-11,14,17-eico [endoplasmic reticulum] + CoA [endoplasmic reticulum]
   Genes: SOAT1

107. (No1)
   cholesterol-ester-11,14,17-eico [endoplasmic reticulum] + H2O [endoplasmic reticulum] + 6.7022e-07 prot_P38571 [extracellular] -> (11Z,14Z,17Z)-eicosatrienoic acid [endoplasmic reticulum] + cholesterol [endoplasmic reticulum] + H+ [endoplasmic reticulum]
   Genes: LIPA

108. (No1)
   13,16,19-docosatrienoyl-CoA [endoplasmic reticulum] + cholesterol [endoplasmic reticulum] + 2.69e-08 prot_P35610 [extracellular] -> cholesterol-ester-13,16,19-doco [endoplasmic reticulum] + CoA [endoplasmic reticulum]
   Genes: SOAT1

109. (No1)
   cholesterol-ester-13,16,19-doco [endoplasmic reticulum] + H2O [endoplasmic reticulum] + 6.7022e-07 prot_P38571 [extracellular] -> 13,16,19-docosatrienoic acid [endoplasmic reticulum] + cholesterol [endoplasmic reticulum] + H+ [endoplasmic reticulum]
   Genes: LIPA

110. (No1)
   10,13,16,19-docosatetraenoyl-CoA [endoplasmic reticulum] + cholesterol [endoplasmic reticulum] + 2.69e-08 prot_P35610 [extracellular] -> cholesterol-ester-10,13,16,19-docosa [endoplasmic reticulum] + CoA [endoplasmic reticulum]
   Genes: SOAT1

111. (No1)
   12,15,18,21-tetracosatetraenoyl-CoA [endoplasmic reticulum] + cholesterol [endoplasmic reticulum] + 2.69e-08 prot_P35610 [extracellular] -> cholesterol-ester-12,15,18,21-tetracosa [endoplasmic reticulum] + CoA [endoplasmic reticulum]
   Genes: SOAT1

112. (No1)
   cholesterol [endoplasmic reticulum] + linoleoyl-CoA [endoplasmic reticulum] + 2.69e-08 prot_P35610 [extracellular] -> cholesterol-ester-lin [endoplasmic reticulum] + CoA [endoplasmic reticulum]
   Genes: SOAT1

113. (No1)
   cholesterol-ester-lin [endoplasmic reticulum] + H2O [endoplasmic reticulum] + 6.7022e-07 prot_P38571 [extracellular] -> cholesterol [endoplasmic reticulum] + H+ [endoplasmic reticulum] + linoleate [endoplasmic reticulum]
   Genes: LIPA

114. (No1)
   cholesterol [endoplasmic reticulum] + gamma-linolenoyl-CoA [endoplasmic reticulum] + 2.69e-08 prot_P35610 [extracellular] -> cholesterol-ester-gamma-lin [endoplasmic reticulum] + CoA [endoplasmic reticulum]
   Genes: SOAT1

115. (No1)
   cholesterol-ester-gamma-lin [endoplasmic reticulum] + H2O [endoplasmic reticulum] + 6.7022e-07 prot_P38571 [extracellular] -> cholesterol [endoplasmic reticulum] + gamma-linolenate [endoplasmic reticulum] + H+ [endoplasmic reticulum]
   Genes: LIPA

116. (No1)
   cholesterol [endoplasmic reticulum] + dihomo-gamma-linolenoyl-CoA [endoplasmic reticulum] + 2.69e-08 prot_P35610 [extracellular] -> cholesterol-ester-dihomo-gamma [endoplasmic reticulum] + CoA [endoplasmic reticulum]
   Genes: SOAT1

117. (No1)
   cholesterol-ester-dihomo-gamma [endoplasmic reticulum] + H2O [endoplasmic reticulum] + 6.7022e-07 prot_P38571 [extracellular] -> cholesterol [endoplasmic reticulum] + dihomo-gamma-linolenate [endoplasmic reticulum] + H+ [endoplasmic reticulum]
   Genes: LIPA

118. (No1)
   arachidonyl-CoA [endoplasmic reticulum] + cholesterol [endoplasmic reticulum] + 2.69e-08 prot_P35610 [extracellular] -> cholesterol-ester-arach [endoplasmic reticulum] + CoA [endoplasmic reticulum]
   Genes: SOAT1

119. (No1)
   cholesterol-ester-arach [endoplasmic reticulum] + H2O [endoplasmic reticulum] + 6.7022e-07 prot_P38571 [extracellular] -> arachidonate [endoplasmic reticulum] + cholesterol [endoplasmic reticulum] + H+ [endoplasmic reticulum]
   Genes: LIPA

120. (No1)
   (7Z,10Z,13Z,16Z)-docosatetraenoyl-CoA [endoplasmic reticulum] + cholesterol [endoplasmic reticulum] + 2.69e-08 prot_P35610 [extracellular] -> cholesterol-ester-7,10,13,16-docosa [endoplasmic reticulum] + CoA [endoplasmic reticulum]
   Genes: SOAT1

121. (No1)
   cholesterol-ester-7,10,13,16-docosa [endoplasmic reticulum] + H2O [endoplasmic reticulum] + 6.7022e-07 prot_P38571 [extracellular] -> adrenic acid [endoplasmic reticulum] + cholesterol [endoplasmic reticulum] + H+ [endoplasmic reticulum]
   Genes: LIPA

122. (No1)
   (9Z,12Z,15Z,18Z)-tetracosatetraenoyl-CoA [endoplasmic reticulum] + cholesterol [endoplasmic reticulum] + 2.69e-08 prot_P35610 [extracellular] -> cholesterol-ester-9,12,15,18-tetraco [endoplasmic reticulum] + CoA [endoplasmic reticulum]
   Genes: SOAT1

123. (No1)
   cholesterol-ester-9,12,15,18-tetraco [endoplasmic reticulum] + H2O [endoplasmic reticulum] + 6.7022e-07 prot_P38571 [extracellular] -> (9Z,12Z,15Z,18Z)-TTA [endoplasmic reticulum] + cholesterol [endoplasmic reticulum] + H+ [endoplasmic reticulum]
   Genes: LIPA

124. (No1)
   (6Z,9Z,12Z,15Z,18Z)-tetracosapentaenoyl-CoA [endoplasmic reticulum] + cholesterol [endoplasmic reticulum] + 2.69e-08 prot_P35610 [extracellular] -> cholesterol-ester-6,9,12,15,18-tetraco [endoplasmic reticulum] + CoA [endoplasmic reticulum]
   Genes: SOAT1

125. (No1)
   cholesterol-ester-6,9,12,15,18-tetraco [endoplasmic reticulum] + H2O [endoplasmic reticulum] + 6.7022e-07 prot_P38571 [extracellular] -> (6Z,9Z,12Z,15Z,18Z)-TPA [endoplasmic reticulum] + cholesterol [endoplasmic reticulum] + H+ [endoplasmic reticulum]
   Genes: LIPA

126. (No1)
   (4Z,7Z,10Z,13Z,16Z)-docosapentaenoyl-CoA [endoplasmic reticulum] + cholesterol [endoplasmic reticulum] + 2.69e-08 prot_P35610 [extracellular] -> cholesterol-ester-4,7,10,13,16-docosa [endoplasmic reticulum] + CoA [endoplasmic reticulum]
   Genes: SOAT1

127. (No1)
   cholesterol-ester-4,7,10,13,16-docosa [endoplasmic reticulum] + H2O [endoplasmic reticulum] + 6.7022e-07 prot_P38571 [extracellular] -> (4Z,7Z,10Z,13Z,16Z)-DPA [endoplasmic reticulum] + cholesterol [endoplasmic reticulum] + H+ [endoplasmic reticulum]
   Genes: LIPA

128. (No1)
   (11Z,14Z)-eicosadienoyl-CoA [endoplasmic reticulum] + cholesterol [endoplasmic reticulum] + 2.69e-08 prot_P35610 [extracellular] -> cholesterol-ester-11,14-eicosa [endoplasmic reticulum] + CoA [endoplasmic reticulum]
   Genes: SOAT1

129. (No1)
   cholesterol-ester-11,14-eicosa [endoplasmic reticulum] + H2O [endoplasmic reticulum] + 6.7022e-07 prot_P38571 [extracellular] -> (11Z,14Z)-eicosadienoic acid [endoplasmic reticulum] + cholesterol [endoplasmic reticulum] + H+ [endoplasmic reticulum]
   Genes: LIPA

130. (No1)
   (13Z,16Z)-docosadienoyl-CoA [endoplasmic reticulum] + cholesterol [endoplasmic reticulum] + 2.69e-08 prot_P35610 [extracellular] -> cholesterol-ester-13,16-docosa [endoplasmic reticulum] + CoA [endoplasmic reticulum]
   Genes: SOAT1

131. (No1)
   cholesterol-ester-13,16-docosa [endoplasmic reticulum] + H2O [endoplasmic reticulum] + 6.7022e-07 prot_P38571 [extracellular] -> (13Z,16Z)-docosadienoic acid [endoplasmic reticulum] + cholesterol [endoplasmic reticulum] + H+ [endoplasmic reticulum]
   Genes: LIPA

132. (No1)
   10,13,16-docosatrienoyl-CoA [endoplasmic reticulum] + cholesterol [endoplasmic reticulum] + 2.69e-08 prot_P35610 [extracellular] -> cholesterol-ester-10,13,16-docosa [endoplasmic reticulum] + CoA [endoplasmic reticulum]
   Genes: SOAT1

Genes: LIPA, SOAT1